A KEGG organism pathway
Organism: Lichenihabitans sp. PAMC28606 (Prokaryotes > Bacteria > Alphaproteobacteria > Lichenihabitans)
Genes are placed on KEGG's reference pathway by orthology. The organism may not use every step.

Reaction sequence 1
1) Acetyl-[acyl-carrier protein] + Malonyl-[acyl-carrier protein] => Acetoacetyl-[acp]. Acetyl-[acyl-carrier protein] + Malonyl-[acyl-carrier protein] <=> Acetoacetyl-[acp] + CO2 + Acyl-carrier protein (R04355, EC 2.3.1.179, 2.3.1.41). Catalysed by 3-oxoacyl-[acyl-carrier-protein] synthase I: fabB (LGH83_05560); 3-oxoacyl-[acyl-carrier-protein] synthase II: fabF (LGH83_03070), fabF (LGH83_07990).
2) Acetoacetyl-[acp] => (3R)-3-Hydroxybutanoyl-[acyl-carrier protein]. (3R)-3-Hydroxybutanoyl-[acyl-carrier protein] + NADP+ <=> Acetoacetyl-[acp] + NADPH + H+ (R04533, EC 1.1.1.100). Catalysed by 3-oxoacyl-[acyl-carrier protein] reductase: fabG (LGH83_03080), LGH83_09220, LGH83_09320, LGH83_11355, LGH83_14255, LGH83_14905, LGH83_15275, LGH83_15280, LGH83_18250.
3) (3R)-3-Hydroxybutanoyl-[acyl-carrier protein] => But-2-enoyl-[acyl-carrier protein]. (3R)-3-Hydroxybutanoyl-[acyl-carrier protein] <=> But-2-enoyl-[acyl-carrier protein] + H2O (R04428, EC 4.2.1.59). Catalysed by 3-hydroxyacyl-[acyl-carrier protein] dehydratase / trans-2-decenoyl-[acyl-carrier protein] isomerase: fabA (LGH83_05565); 3-hydroxyacyl-[acyl-carrier-protein] dehydratase: fabZ (LGH83_04120).
4) But-2-enoyl-[acyl-carrier protein] => Butyryl-[acp]. Butyryl-[acp] + NAD+ <=> But-2-enoyl-[acyl-carrier protein] + NADH + H+ (R04429, EC 1.3.1.9). Catalysed by enoyl-[acyl-carrier protein] reductase I: fabI (LGH83_01385), fabI (LGH83_05555). Alternatively: Butyryl-[acp] + NADP+ <=> But-2-enoyl-[acyl-carrier protein] + NADPH + H+ (R04430, EC 1.3.1.10). Catalysed by enoyl-[acyl-carrier protein] reductase I: fabI.
5) Butyryl-[acp] + Malonyl-[acyl-carrier protein] => 3-Oxohexanoyl-[acp]. Butyryl-[acp] + Malonyl-[acyl-carrier protein] <=> 3-Oxohexanoyl-[acp] + CO2 + Acyl-carrier protein (R04952, EC 2.3.1.179, 2.3.1.41). Catalysed by 3-oxoacyl-[acyl-carrier-protein] synthase I: fabB; 3-oxoacyl-[acyl-carrier-protein] synthase II: fabF.
6) 3-Oxohexanoyl-[acp] => (3R)-3-Hydroxyhexanoyl-[acyl-carrier protein]. (3R)-3-Hydroxyhexanoyl-[acyl-carrier protein] + NADP+ <=> 3-Oxohexanoyl-[acp] + NADPH + H+ (R04953, EC 1.1.1.100). Catalysed by 3-oxoacyl-[acyl-carrier protein] reductase: fabG, LGH83_09220, LGH83_09320, LGH83_11355, LGH83_14255, LGH83_14905, LGH83_15275, LGH83_15280, LGH83_18250.
7) (3R)-3-Hydroxyhexanoyl-[acyl-carrier protein] => trans-Hex-2-enoyl-[acp]. (3R)-3-Hydroxyhexanoyl-[acyl-carrier protein] <=> trans-Hex-2-enoyl-[acp] + H2O (R04954, EC 4.2.1.59). Catalysed by 3-hydroxyacyl-[acyl-carrier protein] dehydratase / trans-2-decenoyl-[acyl-carrier protein] isomerase: fabA; 3-hydroxyacyl-[acyl-carrier-protein] dehydratase: fabZ.
8) trans-Hex-2-enoyl-[acp] => Hexanoyl-[acp]. Hexanoyl-[acp] + NAD+ <=> trans-Hex-2-enoyl-[acp] + NADH + H+ (R04955, EC 1.3.1.9). Catalysed by enoyl-[acyl-carrier protein] reductase I: fabI. Alternatively: Hexanoyl-[acp] + NADP+ <=> trans-Hex-2-enoyl-[acp] + NADPH + H+ (R04956, EC 1.3.1.10). Catalysed by enoyl-[acyl-carrier protein] reductase I: fabI.
9) Hexanoyl-[acp] + Malonyl-[acyl-carrier protein] => 3-Oxooctanoyl-[acp]. Hexanoyl-[acp] + Malonyl-[acyl-carrier protein] <=> 3-Oxooctanoyl-[acp] + CO2 + Acyl-carrier protein (R04957, EC 2.3.1.179, 2.3.1.41). Catalysed by 3-oxoacyl-[acyl-carrier-protein] synthase I: fabB; 3-oxoacyl-[acyl-carrier-protein] synthase II: fabF.
10) 3-Oxooctanoyl-[acp] => (3R)-3-Hydroxyoctanoyl-[acyl-carrier protein]. (3R)-3-Hydroxyoctanoyl-[acyl-carrier protein] + NADP+ <=> 3-Oxooctanoyl-[acp] + NADPH + H+ (R04536, EC 1.1.1.100). Catalysed by 3-oxoacyl-[acyl-carrier protein] reductase: fabG, LGH83_09220, LGH83_09320, LGH83_11355, LGH83_14255, LGH83_14905, LGH83_15275, LGH83_15280, LGH83_18250.
11) (3R)-3-Hydroxyoctanoyl-[acyl-carrier protein] => trans-Oct-2-enoyl-[acp]. (3R)-3-Hydroxyoctanoyl-[acyl-carrier protein] <=> trans-Oct-2-enoyl-[acp] + H2O (R04537, EC 4.2.1.59). Catalysed by 3-hydroxyacyl-[acyl-carrier protein] dehydratase / trans-2-decenoyl-[acyl-carrier protein] isomerase: fabA; 3-hydroxyacyl-[acyl-carrier-protein] dehydratase: fabZ.
12) trans-Oct-2-enoyl-[acp] => Octanoyl-[acp]. Octanoyl-[acp] + NAD+ <=> trans-Oct-2-enoyl-[acp] + NADH + H+ (R04958, EC 1.3.1.9). Catalysed by enoyl-[acyl-carrier protein] reductase I: fabI. Alternatively: Octanoyl-[acp] + NADP+ <=> trans-Oct-2-enoyl-[acp] + NADPH + H+ (R04959, EC 1.3.1.10). Catalysed by enoyl-[acyl-carrier protein] reductase I: fabI.
13) Octanoyl-[acp] + Malonyl-[acyl-carrier protein] => 3-Oxodecanoyl-[acp]. Octanoyl-[acp] + Malonyl-[acyl-carrier protein] <=> 3-Oxodecanoyl-[acp] + CO2 + Acyl-carrier protein (R04960, EC 2.3.1.179, 2.3.1.41). Catalysed by 3-oxoacyl-[acyl-carrier-protein] synthase I: fabB; 3-oxoacyl-[acyl-carrier-protein] synthase II: fabF.
14) 3-Oxodecanoyl-[acp] => (3R)-3-Hydroxydecanoyl-[acyl-carrier protein]. (3R)-3-Hydroxydecanoyl-[acyl-carrier protein] + NADP+ <=> 3-Oxodecanoyl-[acp] + NADPH (R04534, EC 1.1.1.100). Catalysed by 3-oxoacyl-[acyl-carrier protein] reductase: fabG, LGH83_09220, LGH83_09320, LGH83_11355, LGH83_14255, LGH83_14905, LGH83_15275, LGH83_15280, LGH83_18250.
15) (3R)-3-Hydroxydecanoyl-[acyl-carrier protein] => trans-Dec-2-enoyl-[acp]. (3R)-3-Hydroxydecanoyl-[acyl-carrier protein] <=> trans-Dec-2-enoyl-[acp] + H2O (R04535, EC 4.2.1.59). Catalysed by 3-hydroxyacyl-[acyl-carrier protein] dehydratase / trans-2-decenoyl-[acyl-carrier protein] isomerase: fabA; 3-hydroxyacyl-[acyl-carrier-protein] dehydratase: fabZ.
16) trans-Dec-2-enoyl-[acp] => Decanoyl-[acp]. Decanoyl-[acp] + NAD+ <=> trans-Dec-2-enoyl-[acp] + NADH + H+ (R04961, EC 1.3.1.9). Catalysed by enoyl-[acyl-carrier protein] reductase I: fabI. Alternatively: Decanoyl-[acp] + NADP+ <=> trans-Dec-2-enoyl-[acp] + NADPH + H+ (R04962, EC 1.3.1.10). Catalysed by enoyl-[acyl-carrier protein] reductase I: fabI.
17) Decanoyl-[acp] + Malonyl-[acyl-carrier protein] => 3-Oxododecanoyl-[acp]. Decanoyl-[acp] + Malonyl-[acyl-carrier protein] <=> 3-Oxododecanoyl-[acp] + CO2 + Acyl-carrier protein (R04963, EC 2.3.1.179, 2.3.1.41). Catalysed by 3-oxoacyl-[acyl-carrier-protein] synthase I: fabB; 3-oxoacyl-[acyl-carrier-protein] synthase II: fabF.
18) 3-Oxododecanoyl-[acp] => (3R)-3-Hydroxydodecanoyl-[acyl-carrier protein]. (3R)-3-Hydroxydodecanoyl-[acyl-carrier protein] + NADP+ <=> 3-Oxododecanoyl-[acp] + NADPH + H+ (R04964, EC 1.1.1.100). Catalysed by 3-oxoacyl-[acyl-carrier protein] reductase: fabG, LGH83_09220, LGH83_09320, LGH83_11355, LGH83_14255, LGH83_14905, LGH83_15275, LGH83_15280, LGH83_18250.
19) (3R)-3-Hydroxydodecanoyl-[acyl-carrier protein] => trans-Dodec-2-enoyl-[acp]. (3R)-3-Hydroxydodecanoyl-[acyl-carrier protein] <=> trans-Dodec-2-enoyl-[acp] + H2O (R04965, EC 4.2.1.59). Catalysed by 3-hydroxyacyl-[acyl-carrier protein] dehydratase / trans-2-decenoyl-[acyl-carrier protein] isomerase: fabA; 3-hydroxyacyl-[acyl-carrier-protein] dehydratase: fabZ.
20) trans-Dodec-2-enoyl-[acp] => Dodecanoyl-[acyl-carrier protein]. Dodecanoyl-[acyl-carrier protein] + NAD+ <=> trans-Dodec-2-enoyl-[acp] + NADH + H+ (R04724, EC 1.3.1.9). Catalysed by enoyl-[acyl-carrier protein] reductase I: fabI. Alternatively: Dodecanoyl-[acyl-carrier protein] + NADP+ <=> trans-Dodec-2-enoyl-[acp] + NADPH + H+ (R04725, EC 1.3.1.10). Catalysed by enoyl-[acyl-carrier protein] reductase I: fabI.
21) Dodecanoyl-[acyl-carrier protein] + Malonyl-[acyl-carrier protein] => 3-Oxotetradecanoyl-[acp]. Dodecanoyl-[acyl-carrier protein] + Malonyl-[acyl-carrier protein] <=> 3-Oxotetradecanoyl-[acp] + CO2 + Acyl-carrier protein (R04726, EC 2.3.1.179, 2.3.1.41). Catalysed by 3-oxoacyl-[acyl-carrier-protein] synthase I: fabB; 3-oxoacyl-[acyl-carrier-protein] synthase II: fabF.
22) 3-Oxotetradecanoyl-[acp] => (3R)-3-Hydroxytetradecanoyl-[acyl-carrier protein]. (3R)-3-Hydroxytetradecanoyl-[acyl-carrier protein] + NADP+ <=> 3-Oxotetradecanoyl-[acp] + NADPH + H+ (R04566, EC 1.1.1.100). Catalysed by 3-oxoacyl-[acyl-carrier protein] reductase: fabG, LGH83_09220, LGH83_09320, LGH83_11355, LGH83_14255, LGH83_14905, LGH83_15275, LGH83_15280, LGH83_18250.
23) (3R)-3-Hydroxytetradecanoyl-[acyl-carrier protein] => trans-Tetradec-2-enoyl-[acp]. (3R)-3-Hydroxytetradecanoyl-[acyl-carrier protein] <=> trans-Tetradec-2-enoyl-[acp] + H2O (R04568, EC 4.2.1.59). Catalysed by 3-hydroxyacyl-[acyl-carrier protein] dehydratase / trans-2-decenoyl-[acyl-carrier protein] isomerase: fabA; 3-hydroxyacyl-[acyl-carrier-protein] dehydratase: fabZ.
24) trans-Tetradec-2-enoyl-[acp] => Tetradecanoyl-[acp]. Tetradecanoyl-[acp] + NAD+ <=> trans-Tetradec-2-enoyl-[acp] + NADH + H+ (R04966, EC 1.3.1.9). Catalysed by enoyl-[acyl-carrier protein] reductase I: fabI. Alternatively: Tetradecanoyl-[acp] + NADP+ <=> trans-Tetradec-2-enoyl-[acp] + NADPH + H+ (R04967, EC 1.3.1.10). Catalysed by enoyl-[acyl-carrier protein] reductase I: fabI.
25) Tetradecanoyl-[acp] + Malonyl-[acyl-carrier protein] => 3-Oxohexadecanoyl-[acp]. Tetradecanoyl-[acp] + Malonyl-[acyl-carrier protein] <=> 3-Oxohexadecanoyl-[acp] + CO2 + Acyl-carrier protein (R04968, EC 2.3.1.179, 2.3.1.41). Catalysed by 3-oxoacyl-[acyl-carrier-protein] synthase I: fabB; 3-oxoacyl-[acyl-carrier-protein] synthase II: fabF.
26) 3-Oxohexadecanoyl-[acp] => (3R)-3-Hydroxypalmitoyl-[acyl-carrier protein]. (3R)-3-Hydroxypalmitoyl-[acyl-carrier protein] + NADP+ <=> 3-Oxohexadecanoyl-[acp] + NADPH + H+ (R04543, EC 1.1.1.100). Catalysed by 3-oxoacyl-[acyl-carrier protein] reductase: fabG, LGH83_09220, LGH83_09320, LGH83_11355, LGH83_14255, LGH83_14905, LGH83_15275, LGH83_15280, LGH83_18250.
27) (3R)-3-Hydroxypalmitoyl-[acyl-carrier protein] => trans-Hexadec-2-enoyl-[acp]. (3R)-3-Hydroxypalmitoyl-[acyl-carrier protein] <=> trans-Hexadec-2-enoyl-[acp] + H2O (R04544, EC 4.2.1.59). Catalysed by 3-hydroxyacyl-[acyl-carrier protein] dehydratase / trans-2-decenoyl-[acyl-carrier protein] isomerase: fabA; 3-hydroxyacyl-[acyl-carrier-protein] dehydratase: fabZ.
28) trans-Hexadec-2-enoyl-[acp] => Hexadecanoyl-[acp]. Hexadecanoyl-[acp] + NAD+ <=> trans-Hexadec-2-enoyl-[acp] + NADH + H+ (R04969, EC 1.3.1.9). Catalysed by enoyl-[acyl-carrier protein] reductase I: fabI. Alternatively: Hexadecanoyl-[acp] + NADP+ <=> trans-Hexadec-2-enoyl-[acp] + NADPH + H+ (R04970, EC 1.3.1.10). Catalysed by enoyl-[acyl-carrier protein] reductase I: fabI.

Reaction sequence 2 (genes listed for only part of it)
1) Acetyl-CoA => Malonyl-CoA. ATP + Acetyl-CoA + HCO3- <=> ADP + Orthophosphate + Malonyl-CoA (R00742, EC 6.4.1.2). Catalysed by acetyl-CoA carboxylase, biotin carboxylase subunit: accC (LGH83_04275), LGH83_15340; acetyl-CoA carboxylase carboxyl transferase subunit alpha: LGH83_07565; acetyl-CoA carboxylase carboxyl transferase subunit beta: accD (LGH83_13175); acetyl-CoA carboxylase biotin carboxyl carrier protein: accB (LGH83_04270), LGH83_15335.
2) Malonyl-CoA => Malonyl-[acyl-carrier protein]. Malonyl-CoA + Acyl-carrier protein <=> CoA + Malonyl-[acyl-carrier protein] (R01626, EC 2.3.1.39). Catalysed by [acyl-carrier-protein] S-malonyltransferase: fabD (LGH83_03085).
3) From the substrate of step 1: Acetyl-CoA => Acetyl-[acyl-carrier protein]. Reaction R01624. No gene is listed for this step.
4) Acetyl-[acyl-carrier protein] + Malonyl-[acyl-carrier protein] => Acetoacetyl-[acp]. Reaction R04355 (fabB, fabF), as in step 1 of reaction sequence 1.
- Alternative to steps 3-4: Acetyl-CoA + Malonyl-[acyl-carrier protein] => Acetoacetyl-[acp]. Acetyl-CoA + Malonyl-[acyl-carrier protein] <=> Acetoacetyl-[acp] + CoA + CO2 (R10707, EC 2.3.1.180). Catalysed by 3-oxoacyl-[acyl-carrier-protein] synthase III: LGH83_02135.

Reaction sequence 3 (genes listed for only part of it)
1) Palmitoyl-CoA => trans-Hexadec-2-enoyl-CoA. Palmitoyl-CoA + FAD <=> trans-Hexadec-2-enoyl-CoA + FADH2 (R01279, EC 1.3.8.7). Catalysed by acyl-CoA dehydrogenase: LGH83_16495.
2) trans-Hexadec-2-enoyl-CoA <=> (S)-3-Hydroxyhexadecanoyl-CoA. (S)-3-Hydroxyhexadecanoyl-CoA <=> trans-Hexadec-2-enoyl-CoA + H2O (R04738, EC 4.2.1.17). Catalysed by 3-hydroxyacyl-CoA dehydrogenase / enoyl-CoA hydratase / 3-hydroxybutyryl-CoA epimerase: LGH83_07015.
3) (S)-3-Hydroxyhexadecanoyl-CoA <=> 3-Oxopalmitoyl-CoA. (S)-3-Hydroxyhexadecanoyl-CoA + NAD+ <=> 3-Oxopalmitoyl-CoA + NADH + H+ (R04737, EC 1.1.1.35). Catalysed by 3-hydroxyacyl-CoA dehydrogenase / enoyl-CoA hydratase / 3-hydroxybutyryl-CoA epimerase: LGH83_07015.
4) 3-Oxopalmitoyl-CoA <=> Tetradecanoyl-CoA + Acetyl-CoA. Reaction R03991. No gene is listed for this step.
5) Tetradecanoyl-CoA => trans-Tetradec-2-enoyl-CoA. Tetradecanoyl-CoA + FAD <=> trans-Tetradec-2-enoyl-CoA + FADH2 (R03990, EC 1.3.8.7). Catalysed by acyl-CoA dehydrogenase: LGH83_16495.
6) trans-Tetradec-2-enoyl-CoA <=> (S)-3-Hydroxytetradecanoyl-CoA. (S)-3-Hydroxytetradecanoyl-CoA <=> trans-Tetradec-2-enoyl-CoA + H2O (R04740, EC 4.2.1.17). Catalysed by 3-hydroxyacyl-CoA dehydrogenase / enoyl-CoA hydratase / 3-hydroxybutyryl-CoA epimerase: LGH83_07015.
7) (S)-3-Hydroxytetradecanoyl-CoA <=> 3-Oxotetradecanoyl-CoA. (S)-3-Hydroxytetradecanoyl-CoA + NAD+ <=> 3-Oxotetradecanoyl-CoA + NADH (R04739, EC 1.1.1.35). Catalysed by 3-hydroxyacyl-CoA dehydrogenase / enoyl-CoA hydratase / 3-hydroxybutyryl-CoA epimerase: LGH83_07015.
8) 3-Oxotetradecanoyl-CoA <=> Lauroyl-CoA + Acetyl-CoA. Reaction R03858. No gene is listed for this step.
9) Lauroyl-CoA => 2-trans-Dodecenoyl-CoA. Lauroyl-CoA + FAD <=> 2-trans-Dodecenoyl-CoA + FADH2 (R03857, EC 1.3.8.7). Catalysed by acyl-CoA dehydrogenase: LGH83_16495.
10) 2-trans-Dodecenoyl-CoA <=> (S)-3-Hydroxydodecanoyl-CoA. (S)-3-Hydroxydodecanoyl-CoA <=> 2-trans-Dodecenoyl-CoA + H2O (R04170, EC 4.2.1.17). Catalysed by 3-hydroxyacyl-CoA dehydrogenase / enoyl-CoA hydratase / 3-hydroxybutyryl-CoA epimerase: LGH83_07015.
11) (S)-3-Hydroxydodecanoyl-CoA <=> 3-Oxododecanoyl-CoA. (S)-3-Hydroxydodecanoyl-CoA + NAD+ <=> 3-Oxododecanoyl-CoA + NADH + H+ (R04741, EC 1.1.1.35). Catalysed by 3-hydroxyacyl-CoA dehydrogenase / enoyl-CoA hydratase / 3-hydroxybutyryl-CoA epimerase: LGH83_07015.
12) 3-Oxododecanoyl-CoA <=> Decanoyl-CoA + Acetyl-CoA. Reaction R04742. No gene is listed for this step.
13) Decanoyl-CoA => trans-Dec-2-enoyl-CoA. Decanoyl-CoA + FAD <=> trans-Dec-2-enoyl-CoA + FADH2 (R04754, EC 1.3.8.7). Catalysed by acyl-CoA dehydrogenase: LGH83_16495.
14) trans-Dec-2-enoyl-CoA <=> (S)-Hydroxydecanoyl-CoA. (S)-Hydroxydecanoyl-CoA <=> trans-Dec-2-enoyl-CoA + H2O (R04744, EC 4.2.1.17). Catalysed by 3-hydroxyacyl-CoA dehydrogenase / enoyl-CoA hydratase / 3-hydroxybutyryl-CoA epimerase: LGH83_07015.
15) (S)-Hydroxydecanoyl-CoA <=> 3-Oxodecanoyl-CoA. Reaction R04743. No gene is listed for this step.
16) 3-Oxodecanoyl-CoA <=> Octanoyl-CoA + Acetyl-CoA. Reaction R03778. No gene is listed for this step.
17) Octanoyl-CoA => trans-Oct-2-enoyl-CoA. Octanoyl-CoA + FAD <=> trans-Oct-2-enoyl-CoA + FADH2 (R03777, EC 1.3.8.7). Catalysed by acyl-CoA dehydrogenase: LGH83_16495.
18) trans-Oct-2-enoyl-CoA <=> (S)-3-Hydroxyoctanoyl-CoA. (S)-3-Hydroxyoctanoyl-CoA <=> trans-Oct-2-enoyl-CoA + H2O (R04746, EC 4.2.1.17). Catalysed by 3-hydroxyacyl-CoA dehydrogenase / enoyl-CoA hydratase / 3-hydroxybutyryl-CoA epimerase: LGH83_07015.
19) (S)-3-Hydroxyoctanoyl-CoA <=> 3-Oxooctanoyl-CoA. (S)-3-Hydroxyoctanoyl-CoA + NAD+ <=> 3-Oxooctanoyl-CoA + NADH + H+ (R04745, EC 1.1.1.35). Catalysed by 3-hydroxyacyl-CoA dehydrogenase / enoyl-CoA hydratase / 3-hydroxybutyryl-CoA epimerase: LGH83_07015.
20) 3-Oxooctanoyl-CoA <=> Hexanoyl-CoA + Acetyl-CoA. Reaction R04747. No gene is listed for this step.
21) Hexanoyl-CoA => trans-Hex-2-enoyl-CoA. Hexanoyl-CoA + FAD <=> trans-Hex-2-enoyl-CoA + FADH2 (R04751, EC 1.3.8.7). Catalysed by acyl-CoA dehydrogenase: LGH83_16495.
22) trans-Hex-2-enoyl-CoA <=> (S)-Hydroxyhexanoyl-CoA. (S)-Hydroxyhexanoyl-CoA <=> trans-Hex-2-enoyl-CoA + H2O (R04749, EC 4.2.1.17). Catalysed by 3-hydroxyacyl-CoA dehydrogenase / enoyl-CoA hydratase / 3-hydroxybutyryl-CoA epimerase: LGH83_07015.
23) (S)-Hydroxyhexanoyl-CoA <=> 3-Oxohexanoyl-CoA. (S)-Hydroxyhexanoyl-CoA + NAD+ <=> 3-Oxohexanoyl-CoA + NADH + H+ (R04748, EC 1.1.1.35). Catalysed by 3-hydroxyacyl-CoA dehydrogenase / enoyl-CoA hydratase / 3-hydroxybutyryl-CoA epimerase: LGH83_07015.
24) 3-Oxohexanoyl-CoA <=> Butanoyl-CoA + Acetyl-CoA. Acetyl-CoA + Butanoyl-CoA <=> CoA + 3-Oxohexanoyl-CoA (R01177, EC 2.3.1.9). Catalysed by acetyl-CoA C-acetyltransferase: LGH83_07010, LGH83_12365.
25) Butanoyl-CoA <=> Crotonoyl-CoA. Butanoyl-CoA + FAD <=> FADH2 + Crotonoyl-CoA (R01175, EC 1.3.8.7). Catalysed by acyl-CoA dehydrogenase: LGH83_16495.
26) Crotonoyl-CoA <=> (S)-3-Hydroxybutanoyl-CoA. (S)-3-Hydroxybutanoyl-CoA <=> Crotonoyl-CoA + H2O (R03026, EC 4.2.1.17). Catalysed by 3-hydroxyacyl-CoA dehydrogenase / enoyl-CoA hydratase / 3-hydroxybutyryl-CoA epimerase: LGH83_07015.
27) (S)-3-Hydroxybutanoyl-CoA <=> Acetoacetyl-CoA. (S)-3-Hydroxybutanoyl-CoA + NAD+ <=> Acetoacetyl-CoA + NADH + H+ (R01975, EC 1.1.1.35). Catalysed by 3-hydroxyacyl-CoA dehydrogenase / enoyl-CoA hydratase / 3-hydroxybutyryl-CoA epimerase: LGH83_07015.
28) Acetoacetyl-CoA <=> Acetyl-CoA. 2 Acetyl-CoA <=> CoA + Acetoacetyl-CoA (R00238, EC 2.3.1.9). Catalysed by acetyl-CoA C-acetyltransferase: LGH83_07010, LGH83_12365.

Further reactions
- Hexadecanoyl-[acp] => 3-Oxostearoyl-[acp]. Hexadecanoyl-[acp] + Malonyl-[acyl-carrier protein] <=> 3-Oxostearoyl-[acp] + Acyl-carrier protein + CO2 (R07762, EC 2.3.1.179, 2.3.1.41). Catalysed by 3-oxoacyl-[acyl-carrier-protein] synthase I: fabB; 3-oxoacyl-[acyl-carrier-protein] synthase II: fabF.
- 3-Oxostearoyl-[acp] => (3R)-3-Hydroxyoctadecanoyl-[acyl-carrier protein]. 3-Oxostearoyl-[acp] + NADPH + H+ <=> (3R)-3-Hydroxyoctadecanoyl-[acyl-carrier protein] + NADP+ (R07763, EC 1.1.1.100). Catalysed by 3-oxoacyl-[acyl-carrier protein] reductase: fabG, LGH83_09220, LGH83_09320, LGH83_11355, LGH83_14255, LGH83_14905, LGH83_15275, LGH83_15280, LGH83_18250.
- (3R)-3-Hydroxyoctadecanoyl-[acyl-carrier protein] => (2E)-Octadecenoyl-[acp]. (3R)-3-Hydroxyoctadecanoyl-[acyl-carrier protein] <=> (2E)-Octadecenoyl-[acp] + H2O (R07764, EC 2.3.1.-, 4.2.1.-). Catalysed by 3-hydroxyacyl-[acyl-carrier-protein] dehydratase: fabZ.
- (2E)-Octadecenoyl-[acp] => Octadecanoyl-[acyl-carrier protein]. (2E)-Octadecenoyl-[acp] + NADH + H+ <=> Octadecanoyl-[acyl-carrier protein] + NAD+ (R07765, EC 1.3.1.9). Catalysed by enoyl-[acyl-carrier protein] reductase I: fabI.

Name of this pathway: Fatty acid metabolism - Lichenihabitans sp. PAMC28606
KEGG pathway liz01212
Class: Pathway map

Modules complete in this genome
- Fatty acid biosynthesis, initiation (M00082)
- Fatty acid biosynthesis, elongation (M00083)
